One subsystem of BO (cumbof/muODE), a genome-scale metabolic model of an organism or community that the file does not name: 7 reactions and 3 genes.

- 2-Oxoglutarate + L-Aspartate <-> L-Glutamate + Oxaloacetate in the cytosol. L-Aspartate:2-oxoglutarate aminotransferase (EC 2.6.1.1, 2.6.1.57, 2.6.1.27), encoded by CP012938_1_2358 or CP012938_1_3763 or CP012938_1_896.
- 2-Oxoglutarate + L-Phenylalanine <-> L-Glutamate + Phenylpyruvate in the cytosol. L-Phenylalanine:2-oxoglutarate aminotransferase (EC 2.6.1.1, 2.6.1.57, 2.6.1.27), encoded by CP012938_1_2358 or CP012938_1_3763 or CP012938_1_896.
- 2-Oxoglutarate + L-Tyrosine <-> L-Glutamate + p-hydroxyphenylpyruvate in the cytosol. L-Tyrosine:2-oxoglutarate aminotransferase (EC 2.6.1.1, 2.6.1.57, 2.6.1.27), encoded by CP012938_1_2358 or CP012938_1_3763 or CP012938_1_896.
- 2-Oxoglutarate + L-Cysteine <-> L-Glutamate + Mercaptopyruvate in the cytosol. L-Cysteine:2-oxoglutarate aminotransferase (EC 2.6.1.1, 2.6.1.57, 2.6.1.27), encoded by CP012938_1_2358 or CP012938_1_3763 or CP012938_1_896.
- 2-Oxoglutarate + L-Cysteate <-> L-Glutamate + 3-Sulfopyruvate in the cytosol. L-Cysteate:2-oxoglutarate aminotransferase (EC 2.6.1.1, 2.6.1.57, 2.6.1.27), encoded by CP012938_1_2358 or CP012938_1_3763 or CP012938_1_896.
- 2-Oxoglutarate + 3-Sulfinoalanine <-> L-Glutamate + 3-Sulfinopyruvate in the cytosol. 3-Sulfino-L-alanine:2-oxoglutarate aminotransferase (EC 2.6.1.1, 2.6.1.57, 2.6.1.27), encoded by CP012938_1_2358 or CP012938_1_3763 or CP012938_1_896.
- 2-Oxoglutarate + (2S,4R)-2-amino-4-hydroxypentanedioate <-> L-Glutamate + (2R)-2-hydroxy-4-oxopentanedioate in the cytosol. L-erythro-4-Hydroxyglutamate:2-oxoglutarate aminotransferase (EC 2.6.1.1, 2.6.1.57, 2.6.1.27), encoded by CP012938_1_2358 or CP012938_1_3763 or CP012938_1_896.

Genes: CP012938_1_2358, CP012938_1_3763, CP012938_1_896

Subsystem: L-aspartate degradation I